Phosphonate and phosphinate metabolism in Bacteroides thetaiotaomicron
Subsystem of 818.1357 (emmamglass/ProbioticsAndWomensHealth), a genome-scale metabolic model of Bacteroides thetaiotaomicron. It holds 4 reactions and 5 genes.
The model file names no subsystems; reactions are grouped by the subsystem or pathway that their identifiers have in BiGG, VMH, KEGG or MetaCyc, so a group may be only a fragment of its pathway.
The model names genes by KEGG entries, such as ptb:DER53_11745. These are probably homologs, not this organism's own genes.

1. (2-Aminoethyl)phosphonate:pyruvate aminotransferase (rxn02900_c), EC 2.6.1.37
   Ciliatine + Pyruvate <-> Phosphonoacetaldehyde + L-Alanine  (cytosol)
   Genes: ptb:DER53_11745 or bth:BT_1718

2. 3-phosphonopyruvate carboxy-lyase (rxn02845_c), EC 4.1.1.82
   3-Phosphonopyruvate + H+ -> CO2 + Phosphonoacetaldehyde  (cytosol)
   Genes: bth:BT_1719

3. Phosphonoacetate phosphonohydrolase (rxn00228_c), EC 3.11.1.2
   Fosfonet + H2O -> Phosphate + Acetate + H+  (cytosol)
   Genes: sphx:E5675_16840

4. Phosphoenolpyruvate 2,3-phosphonomutase (rxn00462_c), EC 5.4.2.9
   3-Phosphonopyruvate -> Phosphoenolpyruvate + H+  (cytosol)
   Genes: lbq:CKQ53_06560

Genes: ptb:DER53_11745, bth:BT_1718, bth:BT_1719, sphx:E5675_16840, lbq:CKQ53_06560